One subsystem of AGORA2 Escherichia coli KTE86, a genome-scale metabolic model of Escherichia coli KTE86, version 2.01: 20 reactions and 30 genes.

- L-aspartate + H2O + O2 -> Hydrogen peroxide + Ammonium + Oxaloacetate in the cytosol. L-aspartate oxidase (EC 1.4.3.16), encoded by WP_001094477.1 or A1W5_RS07745.
- L-aspartate + Fumarate -> H+ + Iminoaspartate + Succinate in the cytosol. L-aspartate oxidase (EC 1.4.3.16), no gene assigned.
- Dihydroxyacetone phosphate + Iminoaspartate -> 2 H2O + phosphate + quinolinate(2-) in the cytosol. quinolinate synthase (EC 4.1.99.-), encoded by 1182691.3.945.peg.
- 2 H+ + 5-Phospho-alpha-D-ribose 1-diphosphate + quinolinate(2-) -> CO2 + Nicotinate D-ribonucleotide + Diphosphate in the cytosol. Nicotinate-Nucleotide Diphosphorylase (Carboxylating) (EC 2.4.2.19), encoded by 1182691.3.268.peg.
- ATP + H+ + Nicotinate D-ribonucleotide -> Deamino-NAD+ + Diphosphate in the cytosol. Nicotinate-Nucleotide Adenylyltransferase (EC 2.7.7.1, 2.7.7.18), encoded by 1182691.3.856_4.peg.
- ATP + Deamino-NAD+ + Ammonium -> AMP + H+ + NAD+ + Diphosphate in the cytosol. NAD synthase (nh3) (EC 6.3.1.5, 6.3.5.1), encoded by 1182691.3.2051.peg.
- ATP + Deamino-NAD+ + L-glutamine + H2O -> AMP + L-glutamate + H+ + NAD+ + Diphosphate in the cytosol. NAD Synthase (Glutamine-Hydrolysing) (EC 6.3.5.1), encoded by WP_000970090.1.
- 5,6-Dimethylbenzimidazole + Nicotinate D-ribonucleotide -> N1-(5-Phospho-alpha-D-ribosyl)-5,6-dimethylbenzimidazole + H+ + Nicotinate in the cytosol. Nicotinate-nucleotide dimethylbenzimidazole phosphoribosyltransferase (EC 2.4.2.21), encoded by A1W5_RS10555 or WP_001166163.1.
- H+ + Nicotinate + 5-Phospho-alpha-D-ribose 1-diphosphate -> Nicotinate D-ribonucleotide + Diphosphate in the cytosol. NAPRTase (EC 2.4.2.11), encoded by WP_001298298.1 or A1W5_RS17970.
- H2O + Nicotinate D-ribonucleotide -> Nicotinate D-ribonucleoside + phosphate in the cytosol. Nicotinate D-Ribonucleotide Phosphohydrolase (EC 3.1.3.-, 3.1.3.5), encoded by A1W5_RS20190 or A1W5_RS00165 or A1W5_RS00155 or A1W5_RS00170.
- H+ + Nicotinate + alpha-D-Ribose 1-phosphate <-> Nicotinate D-ribonucleoside + phosphate in the cytosol. nucleotide phosphatase (EC 2.4.2.1), encoded by A1W5_RS22780 or (WP_000283878.1 or WP_000224879.1).
- L-aspartate + O2 -> Hydrogen peroxide + H+ + Iminoaspartate in the cytosol. L-aspartate oxidase (EC 1.4.3.16), encoded by 1182691.3.2952.peg.
- ATP + NAD+ -> ADP + H+ + NADP+ in the cytosol. NAD Kinase (EC 2.7.1.23), encoded by A1W5_RS07515.
- dTTP + NAD+ -> dTDP + H+ + NADP+ in the cytosol. NAD kinase (dTTP) (EC 2.7.1.23), encoded by A1W5_RS07515.
- H2O + NADP+ -> NAD+ + phosphate in the cytosol. NADP phosphatase (EC 3.1.3.-, 3.1.3.1, 3.1.3.2), encoded by WP_001350296.1.
- ATP + H+ + NMN -> NAD+ + Diphosphate in the cytosol. nicotinamide-nucleotide adenylyltransferase (EC 2.7.7.1, 2.7.7.18), encoded by A1W5_RS22750 or A1W5_RS19315.
- ADP + H+ + NMN -> ATP + N-Ribosylnicotinamide in the cytosol. NMN phosphatase (EC 3.1.3.2), encoded by A1W5_RS22750 or A1W5_RS22575.
- phosphate + N-Ribosylnicotinamide <-> H+ + Nicotinamide + alpha-D-Ribose 1-phosphate in the cytosol. Purine-Nucleoside Phosphorylase (EC 2.4.2.-, 2.4.2.1), encoded by A1W5_RS22780 or (WP_000224879.1 or WP_000283878.1).
- H2O + Nicotinamide -> Nicotinate + Ammonium in the cytosol. nicotinamidase (EC 3.5.1.19), encoded by A1W5_RS11880.
- NAD+ + NADPH <-> NADH + NADP+ in the cytosol. NAD(P) transhydrogenase (B-specific) (EC 1.6.1.1), encoded by (A1W5_RS00040 or WP_001120806.1) or A1W5_RS12690 or (WP_000014036.1 or A1W5_RS12695).

Subsystem: NAD metabolism